# Biosynthesis of secondary metabolites - Methylobacterium sp. NI91 (part 2 of 3)
KEGG pathway meni01110
Organism: Methylobacterium sp. NI91 (Prokaryotes > Bacteria > Alphaproteobacteria > Methylobacterium)
Genes are placed on KEGG's reference pathway by orthology. The organism may not use every step.

Ubiquinone biosynthesis, prokaryotes, chorismate (+ polyprenyl-PP) => ubiquinol (module M00117, partly present)
2. 4-Hydroxybenzoate + all-trans-Polyprenyl diphosphate <=> 4-Hydroxy-3-polyprenylbenzoate. all-trans-Polyprenyl diphosphate + 4-Hydroxybenzoate <=> 4-Hydroxy-3-polyprenylbenzoate + Diphosphate (R05000, EC 2.5.1.39). Catalysed by 4-hydroxybenzoate polyprenyltransferase: GU700_03795.
3. 4-Hydroxy-3-polyprenylbenzoate <=> 2-Polyprenylphenol. Reaction R04985. No gene is listed for this step.
4. 2-Polyprenylphenol <=> 2-Polyprenyl-6-hydroxyphenol. Reaction R08768. No gene is listed for this step.
5. 2-Polyprenyl-6-hydroxyphenol <=> 2-Polyprenyl-6-methoxyphenol. 2-Polyprenyl-6-hydroxyphenol + S-Adenosyl-L-methionine <=> 2-Polyprenyl-6-methoxyphenol + S-Adenosyl-L-homocysteine (R08769, EC 2.1.1.222). Catalysed by 2-polyprenyl-6-hydroxyphenyl methylase / 3-demethylubiquinone-9 3-methyltransferase: ubiG (GU700_04115).
6. 2-Polyprenyl-6-methoxyphenol <=> 2-Methoxy-6-all-trans-polyprenyl-1,4-benzoquinol. 2-Polyprenyl-6-methoxyphenol + Oxygen <=> 2-Methoxy-6-all-trans-polyprenyl-1,4-benzoquinol + H2O (R12658, EC 1.14.13.-). Catalysed by 2-octaprenyl-6-methoxyphenol hydroxylase: GU700_09345, GU700_19240.
7. 2-Methoxy-6-all-trans-polyprenyl-1,4-benzoquinol <=> 5-Methoxy-2-methyl-3-(all-trans-polyprenyl)benzene-1,4-diol. S-Adenosyl-L-methionine + 2-Methoxy-6-all-trans-polyprenyl-1,4-benzoquinol <=> S-Adenosyl-L-homocysteine + 5-Methoxy-2-methyl-3-(all-trans-polyprenyl)benzene-1,4-diol (R09737, EC 2.1.1.201). Catalysed by demethylmenaquinone methyltransferase / 2-methoxy-6-polyprenyl-1,4-benzoquinol methylase: ubiE (GU700_19385).
8. 5-Methoxy-2-methyl-3-(all-trans-polyprenyl)benzene-1,4-diol <=> 3-Demethylubiquinol. Reaction R12067. No gene is listed for this step.
9. 3-Demethylubiquinol <=> Ubiquinol. S-Adenosyl-L-methionine + 3-Demethylubiquinol <=> S-Adenosyl-L-homocysteine + Ubiquinol (R12657, EC 2.1.1.64). Catalysed by 2-polyprenyl-6-hydroxyphenyl methylase / 3-demethylubiquinone-9 3-methyltransferase: ubiG.

Trehalose biosynthesis, D-glucose-1P => trehalose (module M00565, partly present)
1. D-Glucose 1-phosphate <=> ADP-glucose. Reaction R00948. No gene is listed for this step.
2. ADP-glucose <=> Amylose. ADP-glucose + Amylose <=> ADP + Amylose (R02421, EC 2.4.1.21). Catalysed by starch synthase: glgA (GU700_09030).
3. Amylose <=> Starch (R02110, EC 2.4.1.18). Catalysed by 1,4-alpha-glucan branching enzyme: glgB (GU700_12365).
4. Starch <=> Maltodextrin. Starch + n H2O <=> (n+1) Maltodextrin (R11261, EC 3.2.1.68). Catalysed by isoamylase: glgX (GU700_07875), glgX (GU700_14455).
5. Maltodextrin <=> 1-alpha-D-[(1->4)-alpha-D-Glucosyl](n-1)-alpha-D-glucopyranoside (R01824, EC 5.4.99.15). Catalysed by (1->4)-alpha-D-glucan 1-alpha-D-glucosylmutase: GU700_12350.
6. 1-alpha-D-[(1->4)-alpha-D-Glucosyl](n-1)-alpha-D-glucopyranoside <=> alpha,alpha-Trehalose. 1-alpha-D-[(1->4)-alpha-D-Glucosyl](n-1)-alpha-D-glucopyranoside + H2O <=> alpha,alpha-Trehalose + Maltodextrin (R11256, EC 3.2.1.141). Catalysed by maltooligosyltrehalose trehalohydrolase: treZ (GU700_12345).

Ornithine-ammonia cycle (module M00978, partly present)
1. Ammonia <=> L-Glutamine. ATP + L-Glutamate + Ammonia <=> ADP + Orthophosphate + L-Glutamine (R00253, EC 6.3.1.2). Catalysed by glutamine synthetase: GU700_10790, glnA (GU700_10795).
2. L-Glutamine <=> Carbamoyl phosphate. 2 ATP + L-Glutamine + HCO3- + H2O <=> 2 ADP + Orthophosphate + L-Glutamate + Carbamoyl phosphate (R00575, EC 6.3.5.5). Catalysed by carbamoyl-phosphate synthase large subunit: carB (GU700_04830); carbamoyl-phosphate synthase small subunit: carA (GU700_02590).
3. Carbamoyl phosphate <=> L-Citrulline. Carbamoyl phosphate + L-Ornithine <=> Orthophosphate + L-Citrulline (R01398, EC 2.1.3.3). Catalysed by ornithine carbamoyltransferase: argF (GU700_20105).
4. L-Citrulline <=> N-(L-Arginino)succinate. ATP + L-Citrulline + L-Aspartate <=> AMP + Diphosphate + N-(L-Arginino)succinate (R01954, EC 6.3.4.5). Catalysed by argininosuccinate synthase: GU700_10375.
5. N-(L-Arginino)succinate <=> L-Arginine. N-(L-Arginino)succinate <=> Fumarate + L-Arginine (R01086, EC 4.3.2.1). Catalysed by argininosuccinate lyase: argH (GU700_15180).
6. L-Arginine <=> CO2 + Ammonia. Reaction R13308. No gene is listed for this step.

Glyoxylate cycle (module M00012, partly present)
1. Acetyl-CoA + Oxaloacetate <=> Citrate. Citrate + CoA <=> Acetyl-CoA + H2O + Oxaloacetate (R00351, EC 2.3.3.1). Catalysed by citrate synthase: gltA (GU700_23485).
2. Citrate <=> cis-Aconitate. Citrate <=> cis-Aconitate + H2O (R01325, EC 4.2.1.3). Catalysed by aconitate hydratase A / 2-methylisocitrate dehydratase: acnA (GU700_11950).
3. cis-Aconitate <=> Isocitrate. Isocitrate <=> cis-Aconitate + H2O (R01900, EC 4.2.1.3). Catalysed by aconitate hydratase A / 2-methylisocitrate dehydratase: acnA.
4. Isocitrate <=> Glyoxylate. Reaction R00479. No gene is listed for this step.
5. Acetyl-CoA + Glyoxylate => (S)-Malate. Reaction R00472 or R00473 then R10612. No gene is listed for this step.
6. (S)-Malate <=> Oxaloacetate. (S)-Malate + NAD+ <=> Oxaloacetate + NADH + H+ (R00342, EC 1.1.1.37). Catalysed by malate dehydrogenase: mdh (GU700_07380).

Pantothenate biosynthesis, valine/L-aspartate => pantothenate (module M00119, partly present)
1. L-Valine <=> 3-Methyl-2-oxobutanoic acid. Reaction R01214 (GU700_11610, GU700_19265), as in step 5 of module M00019.
2. 3-Methyl-2-oxobutanoic acid <=> 2-Dehydropantoate. 5,10-Methylenetetrahydrofolate + 3-Methyl-2-oxobutanoic acid + H2O <=> Tetrahydrofolate + 2-Dehydropantoate (R01226, EC 2.1.2.11). Catalysed by 3-methyl-2-oxobutanoate hydroxymethyltransferase: panB (GU700_08070).
3. 2-Dehydropantoate <=> (R)-Pantoate. (R)-Pantoate + NADP+ <=> 2-Dehydropantoate + NADPH + H+ (R02472, EC 1.1.1.169). Catalysed by 2-dehydropantoate 2-reductase: GU700_09585, panE (GU700_13410).
4. New starting compound: L-Aspartate <=> beta-Alanine. Reaction R00489. No gene is listed for this step.
5. (R)-Pantoate + beta-Alanine <=> Pantothenate. ATP + (R)-Pantoate + beta-Alanine <=> AMP + Diphosphate + Pantothenate (R02473, EC 6.3.2.1). Catalysed by pantoate--beta-alanine ligase: GU700_10115.

Phenylalanine biosynthesis, chorismate => phenylpyruvate => phenylalanine (module M00024, partly present)
1. Chorismate <=> Prephenate (R01715, EC 5.4.99.5). Catalysed by chorismate mutase: GU700_02795.
2. Prephenate <=> Phenylpyruvate. Prephenate <=> Phenylpyruvate + H2O + CO2 (R01373, EC 4.2.1.51). Catalysed by prephenate dehydratase: GU700_01770.
3. Phenylpyruvate <=> L-Phenylalanine. L-Phenylalanine + 2-Oxoglutarate <=> Phenylpyruvate + L-Glutamate (R00694, EC 2.6.1.1, 2.6.1.9). Catalysed by aspartate aminotransferase: GU700_09250; histidinol-phosphate aminotransferase: GU700_07640.

C10-C20 isoprenoid biosynthesis, bacteria (module M00364, partly present)
1. Dimethylallyl diphosphate + Isopentenyl diphosphate <=> Geranyl diphosphate. Dimethylallyl diphosphate + Isopentenyl diphosphate <=> Diphosphate + Geranyl diphosphate (R01658, EC 2.5.1.1). Catalysed by farnesyl diphosphate synthase: GU700_11400; geranylgeranyl diphosphate synthase, type II: GU700_12430.
2. Geranyl diphosphate + Isopentenyl diphosphate <=> trans,trans-Farnesyl diphosphate. Geranyl diphosphate + Isopentenyl diphosphate <=> Diphosphate + trans,trans-Farnesyl diphosphate (R02003, EC 2.5.1.10). Catalysed by farnesyl diphosphate synthase: GU700_11400; geranylgeranyl diphosphate synthase, type II: GU700_12430.
3. trans,trans-Farnesyl diphosphate + Isopentenyl diphosphate <=> Geranylgeranyl diphosphate. trans,trans-Farnesyl diphosphate + Isopentenyl diphosphate <=> Diphosphate + Geranylgeranyl diphosphate (R02061, EC 2.5.1.29). Catalysed by geranylgeranyl diphosphate synthase, type II: GU700_12430.

Further reactions
Acetyl-CoA <=> Acetoacetyl-CoA. 2 Acetyl-CoA <=> CoA + Acetoacetyl-CoA (R00238, EC 2.3.1.9). Catalysed by acetyl-CoA C-acetyltransferase: GU700_14980, GU700_16050.
(5S,6S)-6-Amino-5-hydroxycyclohexa-1,3-diene-1-carboxylate <=> (1R,6S)-6-Amino-5-oxocyclohex-2-ene-1-carboxylate (R09707, EC 5.3.3.17). Catalysed by trans-2,3-dihydro-3-hydroxyanthranilate isomerase: GU700_12135.
Demethylmenaquinol <=> Menaquinol. Demethylmenaquinol + S-Adenosyl-L-methionine <=> Menaquinol + S-Adenosyl-L-homocysteine (R09736, EC 2.1.1.163). Catalysed by demethylmenaquinone methyltransferase / 2-methoxy-6-polyprenyl-1,4-benzoquinol methylase: ubiE.
D-Fructose 6-phosphate <=> D-Mannose 6-phosphate. D-Mannose 6-phosphate <=> D-Fructose 6-phosphate (R00772, EC 5.3.1.8). Catalysed by mannose-1-phosphate guanylyltransferase / mannose-6-phosphate isomerase: GU700_20390, GU700_24045.
D-Mannose 6-phosphate <=> D-Mannose 1-phosphate (R01818, EC 5.4.2.8). Catalysed by phosphomannomutase / phosphoglucomutase: GU700_20340.
D-Mannose 1-phosphate <=> GDP-mannose. GTP + D-Mannose 1-phosphate <=> Diphosphate + GDP-mannose (R00885, EC 2.7.7.13). Catalysed by mannose-1-phosphate guanylyltransferase / mannose-6-phosphate isomerase: GU700_20390, GU700_24045.
GDP-mannose <=> GDP-L-galactose (R00889, EC 5.1.3.18). Catalysed by GDP-D-mannose 3', 5'-epimerase: GU700_20370.
Glycine <=> 5-Aminolevulinate. Succinyl-CoA + Glycine <=> 5-Aminolevulinate + CoA + CO2 (R00830, EC 2.3.1.37). Catalysed by 5-aminolevulinate synthase: hemA (GU700_08840), hemA (GU700_24100).
Anthraniloyl-CoA <=> 2-Methylquinolin-4-ol. Anthraniloyl-CoA + 2 Malonyl-CoA <=> 2-Methylquinolin-4-ol + 3 CO2 + 3 CoA (R12049, EC 2.3.1.-). Catalysed by acyl carrier protein: GU700_02275, GU700_15845.
Indoleglycerol phosphate <=> Indole. Indoleglycerol phosphate <=> Indole + D-Glyceraldehyde 3-phosphate (R02340, EC 4.2.1.20). Catalysed by tryptophan synthase alpha chain: GU700_22270; tryptophan synthase beta chain: trpB.
L-Methionine <=> S-Adenosyl-L-methionine. Orthophosphate + Diphosphate + S-Adenosyl-L-methionine <=> ATP + L-Methionine + H2O (R00177, EC 2.5.1.6). Catalysed by S-adenosylmethionine synthetase: GU700_15265.
gamma-Carotene <=> 1'-Hydroxy-gamma-carotene. gamma-Carotene + H2O <=> 1'-Hydroxy-gamma-carotene (R07516, EC 4.2.1.131). Catalysed by carotenoid 1,2-hydratase: GU700_12420.
1'-Hydroxy-1',2'-dihydro-beta,psi-caroten-4'-one <=> Thiothece-474. 1'-Hydroxy-1',2'-dihydro-beta,psi-caroten-4'-one + S-Adenosyl-L-methionine <=> Thiothece-474 + S-Adenosyl-L-homocysteine (R12753, EC 2.1.1.210). Catalysed by demethylspheroidene O-methyltransferase: GU700_12435.
L-Arogenate <=> L-Tyrosine. L-Arogenate + NAD+ <=> L-Tyrosine + CO2 + NADH + H+ (R00732, EC 1.3.1.43). Catalysed by cyclohexadieny/prephenate dehydrogenase: GU700_07645.
L-Arogenate <=> L-Phenylalanine. L-Arogenate <=> L-Phenylalanine + H2O + CO2 (R00691, EC 4.2.1.51). Catalysed by prephenate dehydratase: GU700_01770.
3-Dehydroshikimate <=> 3,4-Dihydroxybenzoate. 3-Dehydroshikimate <=> 3,4-Dihydroxybenzoate + H2O (R01627, EC 4.2.1.118). Catalysed by 3-dehydroshikimate dehydratase: GU700_18070.
N8,N'8-Citryl-bis(spermidine) => N1-(3,4-Dihydroxybenzoyl)-N8,N'8-citryl-bis(spermidine). N8,N'8-Citryl-bis(spermidine) + 3,4-Dihydroxybenzoyl-[aryl-carrier protein] <=> N1-(3,4-Dihydroxybenzoyl)-N8,N'8-citryl-bis(spermidine) + Aryl-carrier protein (R12600). Catalysed by petrobactin synthase: GU700_18065.
N-Citryl-spermidine + 3,4-Dihydroxybenzoyl-[aryl-carrier protein] => N1-(3,4-Dihydroxybenzoyl)-N8-citryl spermidine. N-Citryl-spermidine + 3,4-Dihydroxybenzoyl-[aryl-carrier protein] <=> N1-(3,4-Dihydroxybenzoyl)-N8-citryl spermidine + Aryl-carrier protein (R12597). Catalysed by petrobactin synthase: GU700_18065.
N1-(3,4-Dihydroxybenzoyl)-N8,N'8-citryl-bis(spermidine) => Petrobactin. N1-(3,4-Dihydroxybenzoyl)-N8,N'8-citryl-bis(spermidine) + 3,4-Dihydroxybenzoyl-[aryl-carrier protein] <=> Petrobactin + Aryl-carrier protein (R12601). Catalysed by petrobactin synthase: GU700_18065.
L-Glutamate + L-Cysteine => gamma-L-Glutamyl-L-cysteine. ATP + L-Glutamate + L-Cysteine <=> ADP + Orthophosphate + gamma-L-Glutamyl-L-cysteine (R00894, EC 6.3.2.2). Catalysed by glutamate---cysteine ligase: GU700_03815.
L-Histidine => Hercynine. L-Histidine + 3 S-Adenosyl-L-methionine + H+ <=> Hercynine + 3 S-Adenosyl-L-homocysteine (R01169, EC 2.1.1.44). Catalysed by L-histidine Nalpha-methyltransferase: egtD (GU700_11055), egtD (GU700_14865).
trans,trans-Farnesyl diphosphate <=> di-trans,poly-cis-Undecaprenyl diphosphate. trans,trans-Farnesyl diphosphate + 8 Isopentenyl diphosphate <=> di-trans,poly-cis-Undecaprenyl diphosphate + 8 Diphosphate (R06447, EC 2.5.1.31). Catalysed by undecaprenyl diphosphate synthase: GU700_09330, GU700_20045.
trans,trans-Farnesyl diphosphate <=> all-trans-Octaprenyl diphosphate. trans,trans-Farnesyl diphosphate + 5 Isopentenyl diphosphate <=> all-trans-Octaprenyl diphosphate + 5 Diphosphate (R09248, EC 2.5.1.90). Catalysed by octaprenyl-diphosphate synthase: GU700_14305.
Acyl-carrier protein + Malonyl-CoA <=> Malonyl-[acyl-carrier protein]. Malonyl-CoA + Acyl-carrier protein <=> CoA + Malonyl-[acyl-carrier protein] (R01626, EC 2.3.1.39). Catalysed by [acyl-carrier-protein] S-malonyltransferase: GU700_00190, fabD (GU700_02265).
Acetyl-CoA <=> Malonyl-CoA. ATP + Acetyl-CoA + HCO3- <=> ADP + Orthophosphate + Malonyl-CoA (R00742, EC 6.4.1.2). Catalysed by acetyl-CoA carboxylase, biotin carboxylase subunit: accC (GU700_04870); acetyl-CoA carboxylase carboxyl transferase subunit alpha: GU700_23735; acetyl-CoA carboxylase carboxyl transferase subunit beta: GU700_22265; acetyl-CoA carboxylase biotin carboxyl carrier protein: accB (GU700_04865).
Acetate <=> Acetyl-CoA. ATP + Acetate + CoA <=> AMP + Diphosphate + Acetyl-CoA (R00235, EC 6.2.1.1). Catalysed by acetyl-CoA synthetase: acs (GU700_11580), GU700_22205.
cis-beta-D-Glucosyl-2-hydroxycinnamate <=> cis-2-Hydroxycinnamate. cis-beta-D-Glucosyl-2-hydroxycinnamate + H2O <=> cis-2-Hydroxycinnamate + D-Glucose (R04998, EC 3.2.1.21). Catalysed by beta-glucosidase: GU700_11330.
Acetaldehyde <=> Acetate. Acetaldehyde + NADP+ + H2O <=> Acetate + NADPH + H+ (R00711, EC 1.2.1.-). Catalysed by aldehyde dehydrogenase: GU700_15815.
Malonyl-CoA <=> Dodecanoyl-[acyl-carrier protein]. Malonyl-CoA + Acetyl-CoA <=> Dodecanoyl-[acyl-carrier protein] (R11671). Catalysed by 3-oxoacyl-[acyl-carrier protein] reductase: GU700_01555, fabG (GU700_02270), GU700_22850; enoyl-[acyl-carrier protein] reductase I: fabI (GU700_02135), fabI (GU700_21230); [acyl-carrier-protein] S-malonyltransferase: GU700_00190, fabD.
L-Aspartate <=> Oxaloacetate. L-Aspartate + 2-Oxoglutarate <=> Oxaloacetate + L-Glutamate (R00355, EC 2.6.1.1). Catalysed by aspartate aminotransferase: GU700_09250.
Oxaloacetate <=> Phosphoenolpyruvate. ATP + Oxaloacetate <=> ADP + Phosphoenolpyruvate + CO2 (R00341, EC 4.1.1.49). Catalysed by phosphoenolpyruvate carboxykinase (ATP): GU700_07400.
Pyruvate <=> Phosphoenolpyruvate. ATP + Pyruvate <=> ADP + Phosphoenolpyruvate (R00200, EC 2.7.1.40). Catalysed by pyruvate kinase: pyk (GU700_12515).
Pyruvate <=> Acetyl-CoA. Pyruvate + CoA + NAD+ <=> Acetyl-CoA + CO2 + NADH + H+ (R00209, EC 1.2.1.104). Catalysed by pyruvate dehydrogenase E1 component subunit alpha: pdhA (GU700_12740); pyruvate dehydrogenase E1 component subunit beta: GU700_12745; dihydrolipoyl dehydrogenase: GU700_07350, lpdA, GU700_20125; pyruvate dehydrogenase E2 component (dihydrolipoyllysine-residue acetyltransferase): GU700_12755.
L-Tyrosine <=> 3-(4-Hydroxyphenyl)pyruvate. L-Tyrosine + 2-Oxoglutarate <=> 3-(4-Hydroxyphenyl)pyruvate + L-Glutamate (R00734, EC 2.6.1.1, 2.6.1.9). Catalysed by aspartate aminotransferase: GU700_09250; histidinol-phosphate aminotransferase: GU700_07640.
Geranylgeranyl diphosphate <=> Phytyl diphosphate. Geranylgeranyl diphosphate + 3 H+ + 3 NADPH <=> Phytyl diphosphate + 3 NADP+ (R02063, EC 1.3.1.83). Catalysed by geranylgeranyl diphosphate/geranylgeranyl-bacteriochlorophyllide a reductase: GU700_24190.
all-trans-Neurosporene <=> Chloroxanthin. all-trans-Neurosporene + H2O <=> Chloroxanthin (R07532, EC 4.2.1.131). Catalysed by carotenoid 1,2-hydratase: GU700_12420.
Chloroxanthin <=> 3,4-Dihydrospheroidene. Chloroxanthin + S-Adenosyl-L-methionine <=> 3,4-Dihydrospheroidene + S-Adenosyl-L-homocysteine (R07533, EC 2.1.1.210). Catalysed by demethylspheroidene O-methyltransferase: GU700_12435.
Chloroxanthin <=> Demethylspheroidene (R07534, EC 1.3.99.27). Catalysed by 1-hydroxycarotenoid 3,4-desaturase: crtI.
Demethylspheroidene <=> Spheroidene. Demethylspheroidene + S-Adenosyl-L-methionine <=> Spheroidene + S-Adenosyl-L-homocysteine (R07535, EC 2.1.1.210). Catalysed by demethylspheroidene O-methyltransferase: GU700_12435.
Spheroidene <=> Hydroxyspheroidene. Spheroidene + H2O <=> Hydroxyspheroidene (R07536, EC 4.2.1.131). Catalysed by carotenoid 1,2-hydratase: GU700_12420.
Spheroidenone <=> Hydroxyspheroidenone. Spheroidenone + H2O <=> Hydroxyspheroidenone (R07539, EC 4.2.1.131). Catalysed by carotenoid 1,2-hydratase: GU700_12420.
Dimethylallyl diphosphate <=> tRNA containing 6-isopentenyladenosine. Dimethylallyl diphosphate + tRNA adenine <=> Diphosphate + tRNA containing 6-isopentenyladenosine (R01122, EC 2.5.1.75). Catalysed by tRNA dimethylallyltransferase: miaA (GU700_12045).
Dimethylallyl diphosphate <=> 1-Hydroxy-2-methyl-2-butenyl 4-diphosphate. Dimethylallyl diphosphate + 2 Oxidized ferredoxin + H2O <=> 1-Hydroxy-2-methyl-2-butenyl 4-diphosphate + 2 Reduced ferredoxin + 2 H+ (R08210, EC 1.17.7.4). Catalysed by 4-hydroxy-3-methylbut-2-en-1-yl diphosphate reductase: ispH.
Menaquinone <=> Menaquinol. Menaquinone + H+ + NADH <=> Menaquinol + NAD+ (R02964, EC 1.6.5.2). Catalysed by NAD(P)H dehydrogenase (quinone): wrbA (GU700_21165); NAD(P)H dehydrogenase (quinone): GU700_19860.
Phylloquinol <=> Phylloquinone. Phylloquinone + NADH + H+ <=> Phylloquinol + NAD+ (R03816, EC 1.6.5.2). Catalysed by NAD(P)H dehydrogenase (quinone): wrbA; NAD(P)H dehydrogenase (quinone): GU700_19860.
2-Oxoglutarate <=> Succinyl-CoA. 2-Oxoglutarate + CoA + NAD+ <=> Succinyl-CoA + CO2 + NADH + H+ (R08549, EC 1.2.1.105). Catalysed by 2-oxoglutarate dehydrogenase E1 component: GU700_07365; dihydrolipoyl dehydrogenase: GU700_07350, lpdA, GU700_20125; 2-oxoglutarate dehydrogenase E2 component (dihydrolipoamide succinyltransferase): odhB (GU700_07360).
L-Glutamate <=> 2-Oxoglutarate. 2 L-Glutamate + NADP+ <=> L-Glutamine + 2-Oxoglutarate + NADPH + H+ (R00114, EC 1.4.1.13). Catalysed by glutamate synthase (NADPH) large chain: gltB (GU700_15080); glutamate synthase (NADPH) small chain: gltD (GU700_15085).
L-Glutamate <=> L-Glutamyl 5-phosphate. ATP + L-Glutamate <=> ADP + L-Glutamyl 5-phosphate (R00239, EC 2.7.2.11). Catalysed by glutamate 5-kinase: GU700_13110.
L-Glutamate <=> N-Acetyl-L-glutamate. Acetyl-CoA + L-Glutamate <=> CoA + N-Acetyl-L-glutamate (R00259, EC 2.3.1.1). Catalysed by glutamate N-acetyltransferase / amino-acid N-acetyltransferase: argJ (GU700_01660).
N-Acetyl-L-glutamate <=> N-Acetyl-L-glutamate 5-phosphate. ATP + N-Acetyl-L-glutamate <=> ADP + N-Acetyl-L-glutamate 5-phosphate (R02649, EC 2.7.2.8). Catalysed by acetylglutamate kinase: argB (GU700_10615).
Uroporphyrinogen I <=> Coproporphyrinogen I. Uroporphyrinogen I <=> Coproporphyrinogen I + 4 CO2 (R04972, EC 4.1.1.37). Catalysed by uroporphyrinogen decarboxylase: GU700_06825.
Protoporphyrin <=> Magnesium protoporphyrin. ATP + Protoporphyrin + Magnesium cation + H2O <=> ADP + Orthophosphate + Magnesium protoporphyrin + 2 H+ (R03877, EC 6.6.1.1). Catalysed by magnesium chelatase subunit H: GU700_24150; magnesium chelatase subunit D: GU700_13790; magnesium chelatase subunit I: bchI (GU700_11285).
Magnesium protoporphyrin <=> Magnesium protoporphyrin monomethyl ester. S-Adenosyl-L-methionine + Magnesium protoporphyrin <=> S-Adenosyl-L-homocysteine + Magnesium protoporphyrin monomethyl ester (R04237, EC 2.1.1.11). Catalysed by magnesium-protoporphyrin O-methyltransferase: GU700_24140.
Magnesium protoporphyrin monomethyl ester <=> 13(1)-Hydroxy-magnesium-protoporphyrin IX 13-monomethyl ester. Magnesium protoporphyrin monomethyl ester + NADPH + H+ + Oxygen <=> 13(1)-Hydroxy-magnesium-protoporphyrin IX 13-monomethyl ester + NADP+ + H2O (R06265, EC 1.14.13.81). Catalysed by magnesium-protoporphyrin IX monomethyl ester (oxidative) cyclase: acsF (GU700_24110).
13(1)-Hydroxy-magnesium-protoporphyrin IX 13-monomethyl ester <=> 13(1)-Oxo-magnesium-protoporphyrin IX 13-monomethyl ester. 13(1)-Hydroxy-magnesium-protoporphyrin IX 13-monomethyl ester + NADPH + H+ + Oxygen <=> 13(1)-Oxo-magnesium-protoporphyrin IX 13-monomethyl ester + NADP+ + 2 H2O (R06266, EC 1.14.13.81). Catalysed by magnesium-protoporphyrin IX monomethyl ester (oxidative) cyclase: acsF.
13(1)-Oxo-magnesium-protoporphyrin IX 13-monomethyl ester <=> Divinylprotochlorophyllide. 13(1)-Oxo-magnesium-protoporphyrin IX 13-monomethyl ester + NADPH + H+ + Oxygen <=> Divinylprotochlorophyllide + NADP+ + 2 H2O (R06267, EC 1.14.13.81). Catalysed by magnesium-protoporphyrin IX monomethyl ester (oxidative) cyclase: acsF.
Heme <=> Heme O. Heme + H2O + trans,trans-Farnesyl diphosphate <=> Heme O + Diphosphate (R07411, EC 2.5.1.141). Catalysed by heme o synthase: GU700_15055.
Heme O <=> Heme A. Heme O + H2O + 2 Acceptor <=> Heme A + 2 Reduced acceptor (R07412, EC 1.17.99.9). Catalysed by heme a synthase: GU700_07570.
Heme <=> Biliverdin-IX-delta. Heme + 3 Reduced acceptor + 3 Oxygen <=> Biliverdin-IX-delta + CO + Fe2+ + 3 Acceptor + 3 H2O (R11816, EC 1.14.99.58). Catalysed by heme oxygenase (biliverdin-IX-beta and delta-forming): GU700_05200.
3-Phospho-D-glycerate <=> 3-Phospho-D-glyceroyl phosphate. ATP + 3-Phospho-D-glycerate <=> ADP + 3-Phospho-D-glyceroyl phosphate (R01512, EC 2.7.2.3). Catalysed by phosphoglycerate kinase: pgk (GU700_10750).
3-Phospho-D-glycerate <=> 3-Phosphonooxypyruvate. 3-Phospho-D-glycerate + NAD+ <=> 3-Phosphonooxypyruvate + NADH + H+ (R01513, EC 1.1.1.95). Catalysed by D-3-phosphoglycerate dehydrogenase / 2-oxoglutarate reductase: GU700_02835, serA (GU700_05510).
L-Serine <=> Pyruvate. L-Serine <=> Pyruvate + Ammonia (R00220, EC 4.3.1.17, 4.3.1.19). Catalysed by L-serine dehydratase: GU700_17955; threonine dehydratase: ilvA (GU700_13900).
L-Serine <=> O-Phospho-L-serine. O-Phospho-L-serine + H2O <=> L-Serine + Orthophosphate (R00582, EC 3.1.3.3). Catalysed by phosphoserine phosphatase: serB (GU700_12050).
O-Phospho-L-serine <=> 3-Phosphonooxypyruvate. O-Phospho-L-serine + 2-Oxoglutarate <=> 3-Phosphonooxypyruvate + L-Glutamate (R04173, EC 2.6.1.52). Catalysed by phosphoserine aminotransferase: GU700_02830.
L-Cystathionine <=> L-Homocysteine. L-Cystathionine + H2O <=> L-Homocysteine + Ammonia + Pyruvate (R01286, EC 4.4.1.13). Catalysed by cysteine-S-conjugate beta-lyase: metC (GU700_21035).
L-Homocysteine <=> L-Methionine. 5-Methyltetrahydrofolate + L-Homocysteine <=> Tetrahydrofolate + L-Methionine (R00946, EC 2.1.1.13). Catalysed by 5-methyltetrahydrofolate--homocysteine methyltransferase: metH (GU700_07600).
2-(2'-Methylthio)ethylmalic acid <=> 3-(2'-Methylthio)ethylmalic acid (R08620, EC 4.2.1.170). Catalysed by 3-isopropylmalate/(R)-2-methylmalate dehydratase large subunit: leuC.
2-Oxo-5-methylthiopentanoic acid <=> Homomethionine. 2-Oxo-5-methylthiopentanoic acid + L-Amino acid <=> Homomethionine + 2-Oxo acid (R08622, EC 2.6.1.-). Catalysed by branched-chain amino acid aminotransferase: GU700_11610, GU700_19265.
D-Glycerate <=> 2-Phospho-D-glycerate. D-Glycerate + ATP <=> 2-Phospho-D-glycerate + ADP (R08572, EC 2.7.1.165). Catalysed by glycerate 2-kinase: GU700_12530.
2-Phospho-D-glycerate <=> Phosphoenolpyruvate. 2-Phospho-D-glycerate <=> Phosphoenolpyruvate + H2O (R00658, EC 4.2.1.11). Catalysed by enolase 1/2/3: GU700_12730.
2-Phospho-D-glycerate <=> 3-Phospho-D-glycerate (R01518, EC 5.4.2.11). Catalysed by 2,3-bisphosphoglycerate-dependent phosphoglycerate mutase: GU700_05610, GU700_11290.
Ammonia <=> L-Glutamine. L-Glutamine + H2O <=> L-Glutamate + Ammonia (R00256, EC 3.5.1.2, 6.3.5.5). Catalysed by glutaminase: GU700_10785; carbamoyl-phosphate synthase large subunit: carB; carbamoyl-phosphate synthase small subunit: carA; phosphoribosylformylglycinamidine synthase subunit PurQ / glutaminase: purQ (GU700_02510).
L-Proline <=> (S)-1-Pyrroline-5-carboxylate. L-Proline + NAD+ <=> (S)-1-Pyrroline-5-carboxylate + NADH + H+ (R01248, EC 1.5.1.2). Catalysed by pyrroline-5-carboxylate reductase: GU700_18105.
L-Proline <=> (S)-1-Pyrroline-5-carboxylate. L-Proline + NADP+ <=> (S)-1-Pyrroline-5-carboxylate + NADPH + H+ (R01251, EC 1.5.1.2). Catalysed by pyrroline-5-carboxylate reductase: GU700_18105.
L-Proline <=> (S)-1-Pyrroline-5-carboxylate. L-Proline + Quinone <=> (S)-1-Pyrroline-5-carboxylate + Hydroquinone (R01253, EC 1.5.5.2). Catalysed by RHH-type transcriptional regulator, proline utilization regulon repressor / proline dehydrogenase / delta 1-pyrroline-5-carboxylate dehydrogenase: putA (GU700_01685).
ATP + Glycerol <=> ADP + sn-Glycerol 3-phosphate (R00847, EC 2.7.1.30). Catalysed by glycerol kinase: glpK (GU700_20055).
CDP-diacylglycerol <=> Phosphatidylserine. CDP-diacylglycerol + L-Serine <=> CMP + Phosphatidylserine (R01800, EC 2.7.8.8). Catalysed by CDP-diacylglycerol---serine O-phosphatidyltransferase: GU700_23775.
Phosphatidylserine <=> Phosphatidylethanolamine. Phosphatidylserine <=> Phosphatidylethanolamine + CO2 (R02055, EC 4.1.1.65). Catalysed by phosphatidylserine decarboxylase: GU700_00330, GU700_23780.
Phosphatidate <=> CDP-diacylglycerol. CTP + Phosphatidate <=> Diphosphate + CDP-diacylglycerol (R01799, EC 2.7.7.41). Catalysed by phosphatidate cytidylyltransferase: GU700_09325.
Phosphatidate <=> 1-Acyl-sn-glycerol 3-phosphate. Phosphatidate + CoA <=> 1-Acyl-sn-glycerol 3-phosphate + Acyl-CoA (R02241, EC 2.3.1.51). Catalysed by 1-acyl-sn-glycerol-3-phosphate acyltransferase: GU700_07065.
1,2-Diacyl-sn-glycerol <=> Phosphatidate. ATP + 1,2-Diacyl-sn-glycerol <=> ADP + Phosphatidate (R02240, EC 2.7.1.107). Catalysed by diacylglycerol kinase (ATP): GU700_14835.
Phosphatidylethanolamine <=> Phosphatidyl-N-methylethanolamine. S-Adenosyl-L-methionine + Phosphatidylethanolamine <=> S-Adenosyl-L-homocysteine + Phosphatidyl-N-methylethanolamine (R02056, EC 2.1.1.17). Catalysed by phosphatidylethanolamine/phosphatidyl-N-methylethanolamine N-methyltransferase: GU700_13535, GU700_20210.
Phosphatidyl-N-methylethanolamine <=> Phosphatidyl-N-dimethylethanolamine. S-Adenosyl-L-methionine + Phosphatidyl-N-methylethanolamine <=> S-Adenosyl-L-homocysteine + Phosphatidyl-N-dimethylethanolamine (R03424, EC 2.1.1.71). Catalysed by phosphatidylethanolamine/phosphatidyl-N-methylethanolamine N-methyltransferase: GU700_13535, GU700_20210.
Phosphatidyl-N-dimethylethanolamine <=> Phosphatidylcholine. S-Adenosyl-L-methionine + Phosphatidyl-N-dimethylethanolamine <=> S-Adenosyl-L-homocysteine + Phosphatidylcholine (R01320, EC 2.1.1.71). Catalysed by phosphatidylethanolamine/phosphatidyl-N-methylethanolamine N-methyltransferase: GU700_13535, GU700_20210.
ADP <=> ATP. ATP + NDP <=> ADP + Nucleoside triphosphate (R00331, EC 2.7.4.6). Catalysed by nucleoside-diphosphate kinase: GU700_08965.
L-Glutamate 5-semialdehyde <=> L-Glutamyl 5-phosphate. L-Glutamate 5-semialdehyde + Orthophosphate + NADP+ <=> L-Glutamyl 5-phosphate + NADPH + H+ (R03313, EC 1.2.1.41). Catalysed by glutamate-5-semialdehyde dehydrogenase: GU700_13115.
N-Acetyl-L-glutamate 5-semialdehyde <=> N-Acetyl-L-glutamate 5-phosphate. N-Acetyl-L-glutamate 5-semialdehyde + Orthophosphate + NADP+ <=> N-Acetyl-L-glutamate 5-phosphate + NADPH + H+ (R03443, EC 1.2.1.38). Catalysed by N-acetyl-gamma-glutamyl-phosphate reductase: argC (GU700_22420).
L-Ornithine <=> Putrescine. L-Ornithine <=> Putrescine + CO2 (R00670, EC 4.1.1.17). Catalysed by ornithine decarboxylase: GU700_04290, GU700_09125.
L-Ornithine <=> L-Proline. L-Ornithine <=> L-Proline + Ammonia (R00671, EC 4.3.1.12). Catalysed by ornithine cyclodeaminase: GU700_12815.
sn-Glycerol 3-phosphate <=> Glycerone phosphate. sn-Glycerol 3-phosphate + NAD+ <=> Glycerone phosphate + NADH + H+ (R00842, EC 1.1.1.94). Catalysed by glycerol-3-phosphate dehydrogenase (NAD(P)+): GU700_03180.
